Aliivibrio_sp_A31_bc75_testmultiplegenomes (TheMEMOLab/SalmonMicrobialGenomeAtlas_SMGA): Folate biosynthesis
Organism: an organism or community that the file does not name
14 reactions and 15 genes.
The model file names no subsystems; reactions are grouped by the subsystem or pathway that their identifiers have in BiGG, VMH, KEGG or MetaCyc, so a group may be only a fragment of its pathway.

1. GTP 8 9 hydrolase (R_rxn00302), EC 3.5.4.16
   H2O + GTP → Formamidopyrimidine nucleoside triphosphate  (cytosol)
   Genes: Aliivibrio_sp._A31_bc75__testmultiplegenomes.RAST.CDS.101

2. formamidopyrimidine nucleoside triphosphate amidohydrolase (R_rxn03419), EC 3.5.4.16
   H2O + Formamidopyrimidine nucleoside triphosphate ⇌ H+ + Formate + 2,5-Diaminopyrimidine nucleoside triphosphate  (cytosol)
   Genes: Aliivibrio_sp._A31_bc75__testmultiplegenomes.RAST.CDS.101

3. 2 5 Diaminopyrimidine nucleoside triphosphate mutase (R_rxn03421), EC 3.5.4.16
   2,5-Diaminopyrimidine nucleoside triphosphate ⇌ 2,5-Diamino-6-(5-triphosphoryl-3,4-trihydroxy-2-oxopentyl)- amino-4-oxopyrimidine  (cytosol)
   Genes: Aliivibrio_sp._A31_bc75__testmultiplegenomes.RAST.CDS.101

4. 2 Amino 4 hydroxy 6 erythro 1 2 3 trihydroxypropyl dihydropteridine triphosphate hydrolase (R_rxn03174), EC 3.5.4.16
   2,5-Diamino-6-(5-triphosphoryl-3,4-trihydroxy-2-oxopentyl)- amino-4-oxopyrimidine → H2O + 2-Amino-4-hydroxy-6-(erythro-1,2,3-trihydroxypropyl)dihydropteridine triphosphate  (cytosol)
   Genes: Aliivibrio_sp._A31_bc75__testmultiplegenomes.RAST.CDS.1056 or Aliivibrio_sp._A31_bc75__testmultiplegenomes.RAST.CDS.101

5. 2 Amino 4 hydroxy 6 erythro 1 2 3 trihydroxypropyl dihydropteridine triphosphate phosphohydrolase alkaline optimum (R_rxn03167), EC 3.1.3.1
   3 H2O + 2-Amino-4-hydroxy-6-(erythro-1,2,3-trihydroxypropyl)dihydropteridine triphosphate → 3 H+ + 3 Phosphate + Dihydroneopterin  (cytosol)
   Genes: Aliivibrio_sp._A31_bc75__testmultiplegenomes.RAST.CDS.769 or Aliivibrio_sp._A31_bc75__testmultiplegenomes.RAST.CDS.370 or Aliivibrio_sp._A31_bc75__testmultiplegenomes.RAST.CDS.371

6. 2 amino 4 hydroxy 6 D erythro 1 2 3 trihydroxypropyl 7 8 dihydropteridine glycolaldehyde lyase (R_rxn02504), EC 4.1.2.25
   Dihydroneopterin ⇌ 6-hydroxymethyl dihydropterin + Glycolaldehyde  (cytosol)
   Genes: Aliivibrio_sp._A31_bc75__testmultiplegenomes.RAST.CDS.2214

7. 2 amino 4 hydroxy 6 hydroxymethyl 7 8 dihydropteridine 4 aminobenzoate 2 amino 4 hydroxydihydropteridine 6 methenyltransferase (R_rxn02200), EC 2.5.1.15
   4-Aminobenzoate + 6-hydroxymethyl dihydropterin ⇌ H2O + Dihydropteroate  (cytosol)
   Genes: Aliivibrio_sp._A31_bc75__testmultiplegenomes.RAST.CDS.1408 or (Aliivibrio_sp._A31_bc75__testmultiplegenomes.RAST.CDS.1472 or Aliivibrio_sp._A31_bc75__testmultiplegenomes.RAST.CDS.2215)

8. 7 8 dihydropteroate L glutamate ligase ADP forming (R_rxn01603), EC 6.3.2.12, 6.3.2.17
   ATP + L-Glutamate + Dihydropteroate → H+ + ADP + Phosphate + 7,8-Dihydrofolate  (cytosol)
   Genes: Aliivibrio_sp._A31_bc75__testmultiplegenomes.RAST.CDS.8 and Aliivibrio_sp._A31_bc75__testmultiplegenomes.RAST.CDS.8

9. ATP 2 amino 4 hydroxy 6 hydroxymethyl 7 8 dihydropteridine 6 pyrophosphotransferase (R_rxn02503), EC 2.7.6.3
   ATP + 6-hydroxymethyl dihydropterin → H+ + AMP + 6-hydroxymethyl-dihydropterin pyrophosphate  (cytosol)
   Genes: Aliivibrio_sp._A31_bc75__testmultiplegenomes.RAST.CDS.2215 or Aliivibrio_sp._A31_bc75__testmultiplegenomes.RAST.CDS.1472

10. 2 amino 4 hydroxy 6 hydroxymethyl 7 8 dihydropteridine diphosphate 4 aminobenzoate 2 amino 4 hydroxydihydropteridine 6 methenyltransferase (R_rxn02201), EC 2.5.1.15
   4-Aminobenzoate + 6-hydroxymethyl-dihydropterin pyrophosphate → H+ + Diphosphate + Dihydropteroate  (cytosol)
   Genes: Aliivibrio_sp._A31_bc75__testmultiplegenomes.RAST.CDS.1408 or (Aliivibrio_sp._A31_bc75__testmultiplegenomes.RAST.CDS.1472 or Aliivibrio_sp._A31_bc75__testmultiplegenomes.RAST.CDS.2215)

11. chorismate L glutamine aminotransferase (R_rxn01257), EC 2.6.1.85
   L-Glutamine + Chorismate ⇌ L-Glutamate + 4-amino-4-deoxychorismate  (cytosol)
   Genes: Aliivibrio_sp._A31_bc75__testmultiplegenomes.RAST.CDS.2174 or Aliivibrio_sp._A31_bc75__testmultiplegenomes.RAST.CDS.678

12. 4 amino 4 deoxychorismate pyruvate lyase (R_rxn03841), EC 4.1.3.38
   4-amino-4-deoxychorismate → H+ + Pyruvate + 4-Aminobenzoate  (cytosol)
   Genes: Aliivibrio_sp._A31_bc75__testmultiplegenomes.RAST.CDS.2725

13. 5 6 7 8 tetrahydrobiopterin NAD plus oxidoreductase (R_rxn01313), EC 1.5.1.34, 1.6.99.7
   H+ + Nicotinamide adenine dinucleotide - reduced + 6,7-Dihydrobiopterin ⇌ Nicotinamide adenine dinucleotide + Tetrahydrobiopterin  (cytosol)
   Genes: Aliivibrio_sp._A31_bc75__testmultiplegenomes.RAST.CDS.3279 or Aliivibrio_sp._A31_bc75__testmultiplegenomes.RAST.CDS.4078

14. 5 6 7 8 tetrahydrobiopterin NADP plus oxidoreductase (R_rxn01314), EC 1.5.1.34
   H+ + Nicotinamide adenine dinucleotide phosphate - reduced + 6,7-Dihydrobiopterin ⇌ Nicotinamide adenine dinucleotide phosphate + Tetrahydrobiopterin  (cytosol)
   Genes: Aliivibrio_sp._A31_bc75__testmultiplegenomes.RAST.CDS.4078 or Aliivibrio_sp._A31_bc75__testmultiplegenomes.RAST.CDS.3279